One subsystem of EMBL GEMs Lactobacillus mucosae LM1, a genome-scale metabolic model of Lactobacillus mucosae LM1: 68 reactions and 42 genes.
The model file names no subsystems; reactions are grouped by the subsystem or pathway that their identifiers have in BiGG, VMH, KEGG or MetaCyc, so a group may be only a fragment of its pathway.

1. Biotin synthase, EC 2.8.1.6
   Dethiobiotin + 2 Sulfur ⇌ Biotin + Hydrogen sulfide  (cytosol)

2. 1-hydroxy-2-methyl-2-(E)-butenyl 4-diphosphate reductase (dmpp), EC 1.17.1.2
   H+ + 1-hydroxy-2-methyl-2-(E)-butenyl 4-diphosphate + NADH → Dimethylallyl diphosphate + H2O + NAD+  (cytosol)
   Genes: WP_033934755.1

3. Dimethylallyltranstransferase, EC 2.5.1.1
   Dimethylallyl diphosphate + Isopentenyl diphosphate → Geranyl diphosphate + Diphosphate  (cytosol)
   Genes: WP_006499582.1

4. Geranyltranstransferase, EC 2.5.1.10
   Geranyl diphosphate + Isopentenyl diphosphate → Farnesyl diphosphate + Diphosphate  (cytosol)
   Genes: WP_006499582.1

5. Octaprenyl pyrophosphate synthase, EC 2.5.1.90
   Farnesyl diphosphate + 5 Isopentenyl diphosphate → All-trans-Octaprenyl diphosphate + 5 Diphosphate  (cytosol)

6. 1,4-dihydroxy-2-naphthoate octaprenyltransferase
   1,4-Dihydroxy-2-naphthoate + All-trans-Octaprenyl diphosphate → 2-Demethylmenaquinone 8 + CO2 + H+ + Diphosphate  (cytosol)

7. S-adenosylmethione:2-demethylmenaquinone methyltransferase
   2-Demethylmenaquinone 8 + S-Adenosyl-L-methionine → S-Adenosyl-L-homocysteine + H+ + Menaquinone 8  (cytosol)

8. Isopentenyl-diphosphate D-isomerase, EC 5.3.3.2
   Isopentenyl diphosphate ⇌ Dimethylallyl diphosphate  (cytosol)
   Genes: WP_033934876.1

9. 1-deoxy-D-xylulose 5-phosphate synthase, EC 2.2.1.7
   Glyceraldehyde 3-phosphate + H+ + Pyruvate → CO2 + 1-deoxy-D-xylulose 5-phosphate  (cytosol)
   Genes: WP_045025382.1

10. 1-deoxy-D-xylulose reductoisomerase, EC 1.1.1.267
   1-deoxy-D-xylulose 5-phosphate + H+ + NADPH → 2-C-methyl-D-erythritol 4-phosphate + NADP+  (cytosol)

11. 2-C-methyl-D-erythritol 4-phosphate cytidylyltransferase, EC 2.7.7.60
   2-C-methyl-D-erythritol 4-phosphate + CTP + H+ → 4-(cytidine 5'-diphospho)-2-C-methyl-D-erythritol + Diphosphate  (cytosol)

12. 4-(cytidine 5'-diphospho)-2-C-methyl-D-erythritol kinase, EC 2.7.1.148
   4-(cytidine 5'-diphospho)-2-C-methyl-D-erythritol + ATP → 2-phospho-4-(cytidine 5'-diphospho)-2-C-methyl-D-erythritol + ADP + H+  (cytosol)
   Genes: WP_039945201.1

13. 2-C-methyl-D-erythritol 2,4-cyclodiphosphate synthase, EC 4.6.1.12
   2-phospho-4-(cytidine 5'-diphospho)-2-C-methyl-D-erythritol → 2-C-methyl-D-erythritol 2,4-cyclodiphosphate + CMP  (cytosol)

14. Glutathione oxidoreductase, EC 1.8.1.7
   Oxidized glutathione + H+ + NADPH ⇌ 2 Reduced glutathione + NADP+  (cytosol)
   Genes: WP_045025339.1

15. GTP cyclohydrolase I, EC 3.5.4.16
   GTP + H2O → 2-Amino-4-hydroxy-6-(erythro-1,2,3-trihydroxypropyl)dihydropteridine triphosphate + Formate + H+  (cytosol)
   Genes: folE

16. Dihydroneopterin triphosphate pyrophosphatase, EC 3.6.1.67
   2-Amino-4-hydroxy-6-(erythro-1,2,3-trihydroxypropyl)dihydropteridine triphosphate + H2O → Dihydroneopterin monophosphate + H+ + Diphosphate  (cytosol)
   Genes: WP_006499188.1 or WP_039946213.1 or WP_045025416.1

17. Dihydroneopterin monophosphate dephosphorylase, EC 3.6.1.-
   Dihydroneopterin monophosphate + H2O → Dihydroneopterin + Phosphate  (cytosol)
   Genes: WP_045025416.1

18. Dihydroneopterin aldolase reversible, EC 4.1.2.25
   Dihydroneopterin ⇌ 6-hydroxymethyl dihydropterin + Glycolaldehyde  (cytosol)

19. 6-hydroxymethyl-dihydropterin pyrophosphokinase, EC 2.7.6.3
   6-hydroxymethyl dihydropterin + ATP → 6-hydroxymethyl-dihydropterin pyrophosphate + AMP + H+  (cytosol)
   Genes: folK

20. Dihydropteroate synthase, EC 2.5.1.15
   4-Aminobenzoate + 6-hydroxymethyl-dihydropterin pyrophosphate → Dihydropteroate + Diphosphate  (cytosol)
   Genes: WP_006500098.1

21. Dihydrofolate synthase, EC 6.3.2.17
   ATP + Dihydropteroate + L-Glutamate → ADP + 7,8-Dihydrofolate + H+ + Phosphate  (cytosol)
   Genes: WP_006500100.1 or WP_039945928.1

22. Dihydrofolate reductase, EC 1.5.1.3
   7,8-Dihydrofolate + H+ + NADPH ⇌ NADP+ + 5,6,7,8-Tetrahydrofolate  (cytosol)
   Genes: WP_045025412.1

23. GTP diphosphokinase, EC 2.7.6.5
   ATP + GTP → AMP + Guanosine 3'-diphosphate 5'-triphosphate + H+  (cytosol)
   Genes: yjbM or WP_045025446.1

24. Guanosine 3'-diphosphate 5'-triphosphate 3'-diphosphatase, EC 3.1.7.2
   Guanosine 3'-diphosphate 5'-triphosphate + H2O → GTP + Diphosphate  (cytosol)

25. Hydroxyethylthiazole kinase, EC 2.7.1.50
   4-Methyl-5-(2-hydroxyethyl)-thiazole + ATP → 4-Methyl-5-(2-phosphoethyl)-thiazole + ADP + H+  (cytosol)
   Genes: WP_006499871.1

26. Thiamine-phosphate diphosphorylase, EC 2.5.1.3
   2-Methyl-4-amino-5-hydroxymethylpyrimidine diphosphate + 4-Methyl-5-(2-phosphoethyl)-thiazole + H+ → Diphosphate + Thiamin monophosphate  (cytosol)
   Genes: WP_039945725.1

27. Thiamine-phosphate kinase, EC 2.7.4.16
   ATP + Thiamin monophosphate → ADP + Thiamine diphosphate  (cytosol)

28. Thiamin pyrophosphatase, EC 3.6.1.15
   H2O + Thiamine diphosphate → H+ + Phosphate + Thiamin monophosphate  (cytosol)
   Genes: WP_006500553.1

29. Hydroxymethylpyrimidine kinase (ATP), EC 2.7.1.49
   4-Amino-5-hydroxymethyl-2-methylpyrimidine + ATP → 4-Amino-2-methyl-5-phosphomethylpyrimidine + ADP + H+  (cytosol)
   Genes: WP_006499872.1

30. Phosphomethylpyrimidine kinase, EC 2.7.4.7
   4-Amino-2-methyl-5-phosphomethylpyrimidine + ATP → 2-Methyl-4-amino-5-hydroxymethylpyrimidine diphosphate + ADP  (cytosol)
   Genes: WP_006499872.1

31. 2-Methyl-4-amino-5-hydroxymethylpyrimidine diphosphatase
   2-Methyl-4-amino-5-hydroxymethylpyrimidine diphosphate + H2O → 4-Amino-2-methyl-5-phosphomethylpyrimidine + H+ + Phosphate  (cytosol)
   Genes: WP_006500366.1 or WP_006500553.1

32. 1-hydroxy-2-methyl-2-(E)-butenyl 4-diphosphate reductase (ipdp), EC 1.17.1.2
   H+ + 1-hydroxy-2-methyl-2-(E)-butenyl 4-diphosphate + NADH → H2O + Isopentenyl diphosphate + NAD+  (cytosol)
   Genes: WP_033934755.1

33. 3-methyl-2-oxobutanoate hydroxymethyltransferase, EC 2.1.2.11
   3-Methyl-2-oxobutanoate + H2O + 5,10-Methylenetetrahydrofolate → 2-Dehydropantoate + 5,6,7,8-Tetrahydrofolate  (cytosol)

34. 2-dehydropantoate 2-reductase, EC 1.1.1.169
   2-Dehydropantoate + H+ + NADPH → NADP+ + (R)-Pantoate  (cytosol)
   Genes: WP_039946023.1

35. Pantothenate synthase, EC 6.3.2.1
   Beta-Alanine + ATP + (R)-Pantoate → AMP + H+ + (R)-Pantothenate + Diphosphate  (cytosol)

36. Pantothenate kinase, EC 2.7.1.33
   ATP + (R)-Pantothenate → D-4'-Phosphopantothenate + ADP + H+  (cytosol)
   Genes: WP_039946000.1

37. Phosphopantothenate-cysteine ligase, EC 6.3.2.5
   D-4'-Phosphopantothenate + CTP + L-Cysteine → N-((R)-4-Phosphopantothenoyl)-L-cysteine + CMP + H+ + Diphosphate  (cytosol)
   Genes: WP_039945513.1

38. Phosphopantothenoylcysteine decarboxylase, EC 4.1.1.36
   N-((R)-4-Phosphopantothenoyl)-L-cysteine + H+ → CO2 + Pantetheine 4'-phosphate  (cytosol)
   Genes: WP_039945513.1

39. Pantetheine-phosphate adenylyltransferase, EC 2.7.7.3
   ATP + H+ + Pantetheine 4'-phosphate → Dephospho-CoA + Diphosphate  (cytosol)
   Genes: coaD

40. Dephospho-CoA kinase, EC 2.7.1.24
   ATP + Dephospho-CoA → ADP + CoA + H+  (cytosol)
   Genes: WP_006500067.1

41. NAD diphosphatase, EC 3.6.1.9
   H2O + NAD+ → AMP + 2 H+ + NMN  (cytosol)
   Genes: WP_006500585.1

42. Nicotinamide-nucleotide adenylyltransferase, EC 2.7.7.18
   ATP + H+ + NMN → NAD+ + Diphosphate  (cytosol)
   Genes: WP_006500057.1

43. NAD kinase, EC 2.7.1.23
   ATP + NAD+ → ADP + H+ + NADP+  (cytosol)
   Genes: WP_006499687.1

44. NADP phosphatase, EC 3.1.3.-
   H2O + NADP+ → NAD+ + Phosphate  (cytosol)

45. NAD synthase (nh3), EC 6.3.1.5
   ATP + Deamino-NAD+ + Ammonium → AMP + H+ + NAD+ + Diphosphate  (cytosol)
   Genes: WP_006500512.1

46. Nicotinamidase, EC 3.5.1.19
   H2O + Nicotinamide → Nicotinate + Ammonium  (cytosol)
   Genes: WP_006499394.1

47. Naphthoate synthase, EC 4.1.3.36
   O-Succinylbenzoyl-CoA → CoA + 1,4-Dihydroxy-2-naphthoate  (cytosol)

48. Octanoate non-lipoylated apo domain ligase
   ATP + H+ + Octanoate (n-C8:0) → AMP + Octanoate (protein bound) + Diphosphate  (cytosol)
   Genes: WP_006499815.1

49. Lipoate synthase
   [4Fe-4S] iron-sulfur cluster + 2 S-Adenosyl-L-methionine + H+ + NAD+ + Octanoate (protein bound) → [2Fe-2S] iron-sulfur cluster + 2 5'-Deoxyadenosine + 2 Fe2+ + Lipoate (protein bound) + 2 L-Methionine + NADH  (cytosol)

50. Biotin synthase
   [2Fe-2S] iron-sulfur cluster + S-Adenosyl-L-methionine + Dethiobiotin → [2Fe-1S] desulfurated iron-sulfur cluster + Biotin + 5'-Deoxyadenosine + H+ + L-Methionine  (cytosol)

51. ISC [2Fe-2S] regeneration
   [2Fe-1S] desulfurated iron-sulfur cluster + IscS with bound sulfur + IscU scaffold protein → 4 H+ + IscS sulfur acceptor protein + IscU with bound [2Fe-2S] cluster  (cytosol)
   Genes: WP_006500361.1 and WP_033935006.1

52. ISC Cysteine desulfuration
   L-Cysteine + IscS sulfur acceptor protein → L-Alanine + IscS with bound sulfur  (cytosol)
   Genes: WP_006500258.1 or WP_006500361.1

53. ISC [2Fe-2S] Synthesis II
   FADH2 + 2 Fe2+ + 2 IscS with bound sulfur + IscU with bound [2Fe-2S] cluster → FAD + 6 H+ + 2 IscS sulfur acceptor protein + IscU with two bound [2Fe-2S] clusters  (cytosol)
   Genes: WP_006500361.1 and WP_033935006.1

54. ISC [4Fe-4S] Reduction
   FADH2 + 2 H+ + IscU with two bound [2Fe-2S] clusters → FAD + IscU with bound [4Fe-4S] cluster  (cytosol)
   Genes: WP_006500361.1 and WP_033935006.1

55. ISC [4Fe-4S] Transfer
   4 H+ + IscU with bound [4Fe-4S] cluster → [4Fe-4S] iron-sulfur cluster + IscU scaffold protein  (cytosol)
   Genes: WP_006500361.1 and WP_033935006.1

56. ISC [2Fe-2S] Transfer
   4 H+ + IscU with bound [2Fe-2S] cluster → [2Fe-2S] iron-sulfur cluster + IscU scaffold protein  (cytosol)
   Genes: WP_006500361.1 and WP_033935006.1

57. 5'-deoxyadenosine nuclosidase
   5'-Deoxyadenosine + H2O → 5'-deoxyribose + Adenine  (cytosol)
   Genes: WP_033934914.1

58. Riboflavin kinase, EC 2.7.1.26
   ATP + Riboflavin → ADP + FMN + H+  (cytosol)
   Genes: WP_039944838.1

59. FMN adenylyltransferase, EC 2.7.7.2
   ATP + FMN + H+ → FAD + Diphosphate  (cytosol)
   Genes: WP_039944838.1

60. Ribosylnicotinamide kinase, EC 2.7.1.22
   ATP + N Ribosylnicotinamide C11H15N2O5 → ADP + H+ + NMN  (cytosol)
   Genes: WP_006499868.1

61. 4-Hydroxy-L-threonine kinase, EC 2.7.1
   4-Hydroxy-L-threonine + ATP → ADP + H+ + O-Phospho-4-hydroxy-L-threonine  (cytosol)

62. 4-Hydroxy-L-threonine synthase, EC 4.2.3.1
   H2O + O-Phospho-4-hydroxy-L-threonine → 4-Hydroxy-L-threonine + Phosphate  (cytosol)
   Genes: WP_045025330.1

63. Hypothetical enyme, EC 3.1.3.74
   H2O + Pyridoxamine 5'-phosphate → Phosphate + Pyridoxamine  (cytosol)
   Genes: WP_006500200.1

64. Pyridoxamine kinase, EC 2.7.1.35
   ATP + Pyridoxamine → ADP + H+ + Pyridoxamine 5'-phosphate  (cytosol)

65. Pyridoxine 5-phosphate phosphatase, EC 3.1.3.74
   H2O + Pyridoxine 5'-phosphate → Phosphate + Pyridoxine  (cytosol)
   Genes: WP_006499225.1 or WP_006500200.1

66. Pyridoxine kinase, EC 2.7.1.35
   ATP + Pyridoxine → ADP + H+ + Pyridoxine 5'-phosphate  (cytosol)

67. Pyridoxal kinase, EC 2.7.1.35
   ATP + Pyridoxal → ADP + H+ + Pyridoxal 5'-phosphate  (cytosol)

68. Pyridoxal 5-phosphate phosphatase, EC 3.1.3.74
   H2O + Pyridoxal 5'-phosphate → Phosphate + Pyridoxal  (cytosol)
   Genes: WP_006499225.1 or WP_006500200.1 or WP_006500366.1

Genes: WP_006500366.1, WP_006500553.1, WP_045025330.1, WP_033934914.1, WP_039945201.1, WP_045025412.1, WP_006500100.1, WP_039945928.1, WP_006500098.1, WP_006499582.1, WP_033934755.1, WP_045025416.1, WP_006499188.1, WP_039946213.1, WP_006500067.1, WP_039946023.1, WP_045025382.1, WP_039944838.1, WP_045025339.1, folE, yjbM, WP_045025446.1, WP_006499871.1, WP_006499872.1, folK, WP_006500200.1, WP_006500361.1, WP_033935006.1, WP_006500258.1, WP_033934876.1, WP_006500585.1, WP_006499687.1, WP_006500512.1, WP_006500057.1, WP_006499394.1, WP_006499815.1, WP_006499225.1, WP_039946000.1, WP_039945513.1, coaD, WP_006499868.1, WP_039945725.1

Subsystem: Cofactor and Prosthetic Group Biosynthesis